One subsystem of 1273103.0 (lanl/friendlyNets), a genome-scale metabolic model of Megasphaera sp. NM10: 12 reactions and 17 genes.
The model file names no subsystems; reactions are grouped by the subsystem or pathway that their identifiers have in BiGG, VMH, KEGG or MetaCyc, so a group may be only a fragment of its pathway.

1. ATP:2-dehydro-3-deoxy-D-gluconate 6-phosphotransferase, EC 2.7.1.178, 2.7.1.45
   ATP + 2-keto-3-deoxygluconate → ADP + H+ + 2-Keto-3-deoxy-6-phosphogluconate  (cytosol)
   Genes: EPP14243.1 or EPP14418.1 or EPP14239.1

2. 2-dehydro-3-deoxy-D-gluconate-6-phosphate D-glyceraldehyde-3-phosphate-lyase, EC 4.1.2.-, 4.1.2.14
   2-Keto-3-deoxy-6-phosphogluconate ⇌ Pyruvate + Glyceraldehyde3-phosphate  (cytosol)
   Genes: EPP14358.1 or EPP14419.1 or EPP14150.1 or EPP14357.1 or EPP14392.1

3. Sedoheptulose-7-phosphate:D-glyceraldehyde-3-phosphate glycolaldehyde transferase, EC 2.2.1.1
   Glyceraldehyde3-phosphate + Sedoheptulose7-phosphate ⇌ ribose-5-phosphate + D-Xylulose5-phosphate  (cytosol)
   Genes: EPP19033.1 or EPP16357.1 or EPP18136.1 or EPP16358.1

4. D-ribose-5-phosphate aldose-ketose-isomerase, EC 5.3.1.6
   ribose-5-phosphate ⇌ D-Ribulose5-phosphate  (cytosol)
   Genes: EPP18212.1

5. D-Ribulose-5-phosphate 3-epimerase, EC 5.1.3.1
   D-Ribulose5-phosphate ⇌ D-Xylulose5-phosphate  (cytosol)
   Genes: EPP14674.1

6. D-arabino-hex-3-ulose-6-phosphate formaldehyde-lyase (D-ribulose-5-phosphate-forming), EC 4.1.2.43
   Formaldehyde + D-Ribulose5-phosphate → D-arabino-6-Phospho-hex-3-ulose  (cytosol)

7. D-arabino-hex-3-ulose-6-phosphate isomerase, EC 5.3.1.27
   D-arabino-6-Phospho-hex-3-ulose → 6-O-phosphonato-beta-D-fructofuranose  (cytosol)

8. D-Ribose 1,5-phosphomutase, EC 5.4.2.2, 5.4.2.7
   Ribose 1-phosphate ⇌ ribose-5-phosphate  (cytosol)
   Genes: EPP16694.1

9. ATP:D-ribose-5-phosphate diphosphotransferase, EC 2.7.6.1
   ATP + ribose-5-phosphate → AMP + H+ + PRPP  (cytosol)

10. 2-Deoxy-D-ribose 1-phosphate 1,5-phosphomutase, EC 5.4.2.7
   deoxyribose-1-phosphate ⇌ deoxyribose-5-phosphate  (cytosol)
   Genes: EPP16694.1

11. ATP:D-Gluconate 6-phosphotransferase, EC 2.7.1.12
   ATP + GLCN → ADP + H+ + 6-Phospho-D-gluconate  (cytosol)
   Genes: EPP16384.1

12. 6-Phospho-D-gluconate:NADP+ 2-oxidoreductase (decarboxylating), EC 1.1.1.351, 1.1.1.44
   NADP + 6-Phospho-D-gluconate → NADPH + CO2 + D-Ribulose5-phosphate  (cytosol)
   Genes: EPP16383.1

Genes: EPP14358.1, EPP14419.1, EPP14150.1, EPP14357.1, EPP14392.1, EPP18212.1, EPP14243.1, EPP14418.1, EPP14239.1, EPP14674.1, EPP16694.1, EPP16383.1, EPP19033.1, EPP16357.1, EPP18136.1, EPP16358.1, EPP16384.1

Subsystem: Pentose phosphate pathway